Organism: Mus musculus
Category: Metabolic
Propagated by homology from PW041668

Description
A triglyceride (TG, triacylglycerol, TAG, or triacylglyceride) is an ester derived from glycerol and three fatty acids. Triglycerides are the main constituents of body fat in humans and other animals, as well as vegetable fat. They are also present in the blood to enable the bidirectional transference of adipose fat and blood glucose from the liver, and are a major component of human skin oils (Wikipedia). De novo biosynthesis of triglycerides is also known as the phosphatidic acid pathway, and it is mainly associated with the liver and adipose tissue. All membrane-localized enzymes are coloured dark green in the image. First, dihydroxyacetone phosphate (or glycerone phosphate) from glycolysis is used by the cytosolic enzyme glycerol-3-phosphate dehydrogenase [NAD(+)] to synthesize sn-glycerol 3-phosphate. Second, the mitochondrial outer membrane enzyme glycerol-3-phosphate acyltransferase esterifies an acyl-group to the sn-1 position of sn-glycerol 3-phosphate to form 1-acyl-sn-glycerol 3-phosphate (lysophosphatidic acid or LPA). The next three steps are localized to the endoplasmic reticulum membrane. The enzyme 1-acyl-sn-glycerol-3-phosphate acyltransferase converts LPA into phosphatidic acid (1,2-diacyl-sn-glycerol 3-phosphate) by esterifying an acyl-group to the sn-2 position of the glycerol backbone. Next, magnesium-dependent phosphatidate phosphatase catalyzes the conversion of phosphatidic acid into diacylglycerol. Last, the enzyme diacylglycerol O-acyltransferase synthesizes triacylglycerol from diacylglycerol and a fatty acyl-CoA.

Reactions
1. NADH + Dihydroxyacetone phosphate + Hydrogen Ion => NAD + Glycerol 3-phosphate; enzyme: Glycerol-3-phosphate dehydrogenase [NAD(+)], cytoplasmic (Gpd1)
2. Isoheneicosanoyl-CoA + Glycerol 3-phosphate => Coenzyme A + LPA(i-21:0/0:0); enzyme: Glycerol-3-phosphate acyltransferase 1, mitochondrial (Gpam)
3. Transport: LPA(i-21:0/0:0) [Mitochondrial Outer Membrane] => LPA(i-21:0/0:0) [Endoplasmic Reticulum Membrane]
4. LPA(i-21:0/0:0) + Lauroyl-CoA => Coenzyme A + PA(i-21:0/12:0); enzyme: 1-acyl-sn-glycerol-3-phosphate acyltransferase beta (Agpat2)
5. Water + PA(i-21:0/12:0) => DG(i-21:0/12:0/0:0) + Phosphate; enzyme: Phosphatidate phosphatase LPIN1 (Lpin1)
6. DG(i-21:0/12:0/0:0) + Isodocosanoyl-CoA => TG(i-21:0/12:0/i-22:0) + Coenzyme A; enzyme: Diacylglycerol O-acyltransferase 1 (Dgat1)

Linked pathways
Glycolysis via Dihydroxyacetone phosphate

Proteins
Diacylglycerol O-acyltransferase 1 (Dgat1, Q9Z2A7); Glycerol-3-phosphate acyltransferase 1, mitochondrial (Gpam, Q61586); Phosphatidate phosphatase LPIN1 (Lpin1, Q91ZP3); 1-acyl-sn-glycerol-3-phosphate acyltransferase beta (Agpat2, Q8K3K7); Glycerol-3-phosphate dehydrogenase [NAD(+)], cytoplasmic (Gpd1, P13707)

Metabolites
Coenzyme A; DG(i-21:0/12:0/0:0); Dihydroxyacetone phosphate; Glycerol 3-phosphate; Hydrogen Ion; Isodocosanoyl-CoA; Isoheneicosanoyl-CoA; LPA(i-21:0/0:0); Lauroyl-CoA; NAD; NADH; PA(i-21:0/12:0); Phosphate; TG(i-21:0/12:0/i-22:0); Water

References
PMID 8944226

Pathway: De Novo Triacylglycerol Biosynthesis TG(i-21:0/12:0/i-22:0) (SMP0103981, PW105021)